Transport in Streptomyces coelicolor A3(2) (part 10 of 22)
Subsystem of Sco-GEM (hongzhonglu/AlphaGEM), a genome-scale metabolic model of Streptomyces coelicolor A3(2). It holds 206 reactions and 399 genes.
The model file names no subsystems; reactions are grouped by the subsystem or pathway that their identifiers have in BiGG, VMH, KEGG or MetaCyc, so a group may be only a fragment of its pathway.

reaction | equation | compartment | EC | gene rule | PMID
(continued) and nuoJ and nuoK and nuoL2 and nuoM and nuoN2) or (nuoA2 and nuoB and nuoC and nuoD2 and nuoE and nuoF and nuoG and nuoH and nuoI and nuoJ and nuoK and nuoL2 and nuoM and nuoN2) or (nuoA and nuoB2 and nuoC and nuoD2 and nuoE and nuoF and nuoG and nuoH and nuoI and nuoJ and nuoK and nuoL2 and nuoM and nuoN2) or (nuoA2 and nuoB2 and nuoC and nuoD2 and nuoE and nuoF and nuoG and nuoH and nuoI and nuoJ and nuoK and nuoL2 and nuoM and nuoN2) or (nuoA and nuoB and nuoC and nuoD and nuoE and nuoF and nuoG and nuoH and nuoI and nuoJ and nuoK and nuoL2 and nuoM and nuoN2) or (nuoA2 and nuoB and nuoC and nuoD and nuoE and nuoF and nuoG and nuoH and nuoI and nuoJ and nuoK and nuoL2 and nuoM and nuoN2) or (nuoA and nuoB2 and nuoC and nuoD and nuoE and nuoF and nuoG and nuoH and nuoI and nuoJ and nuoK and nuoL2 and nuoM and nuoN2) or (nuoA2 and nuoB2 and nuoC and nuoD and nuoE and nuoF and nuoG and nuoH and nuoI and nuoJ and nuoK and nuoL2 and nuoM and nuoN2) or (nuoA and nuoB and nuoC and nuoD2 and nuoE and SCO6560 and nuoG and nuoH and nuoI and nuoJ and nuoK and nuoL2 and nuoM and nuoN2) or (nuoA2 and nuoB and nuoC and nuoD2 and nuoE and SCO6560 and nuoG and nuoH and nuoI and nuoJ and nuoK and nuoL2 and nuoM and nuoN2) or (nuoA and nuoB2 and nuoC and nuoD2 and nuoE and SCO6560 and nuoG and nuoH and nuoI and nuoJ and nuoK and nuoL2 and nuoM and nuoN2) or (nuoA2 and nuoB2 and nuoC and nuoD2 and nuoE and SCO6560 and nuoG and nuoH and nuoI and nuoJ and nuoK and nuoL2 and nuoM and nuoN2) or (nuoA and nuoB and nuoC and nuoD and nuoE and SCO6560 and nuoG and nuoH and nuoI and nuoJ and nuoK and nuoL2 and nuoM and nuoN2) or (nuoA2 and nuoB and nuoC and nuoD and nuoE and SCO6560 and nuoG and nuoH and nuoI and nuoJ and nuoK and nuoL2 and nuoM and nuoN2) or (nuoA and nuoB2 and nuoC and nuoD and nuoE and SCO6560 and nuoG and nuoH and nuoI and nuoJ and nuoK and nuoL2 and nuoM and nuoN2) or (nuoA2 and nuoB2 and nuoC and nuoD and nuoE and SCO6560 and nuoG and nuoH and nuoI and nuoJ and nuoK and nuoL2 and nuoM and nuoN2) or (nuoA and nuoB and nuoC and nuoD2 and nuoE and nuoF and nuoG and nuoH2 and nuoI and nuoJ and nuoK and nuoL2 and nuoM and nuoN2) or (nuoA2 and nuoB and nuoC and nuoD2 and nuoE and nuoF and nuoG and nuoH2 and nuoI and nuoJ and nuoK and nuoL2 and nuoM and nuoN2) or (nuoA and nuoB2 and nuoC and nuoD2 and nuoE and nuoF and nuoG and nuoH2 and nuoI and nuoJ and nuoK and nuoL2 and nuoM and nuoN2) or (nuoA2 and nuoB2 and nuoC and nuoD2 and nuoE and nuoF and nuoG and nuoH2 and nuoI and nuoJ and nuoK and nuoL2 and nuoM and nuoN2) or (nuoA and nuoB and nuoC and nuoD and nuoE and nuoF and nuoG and nuoH2 and nuoI and nuoJ and nuoK and nuoL2 and nuoM and nuoN2) or (nuoA2 and nuoB and nuoC and nuoD and nuoE and nuoF and nuoG and nuoH2 and nuoI and nuoJ and nuoK and nuoL2 and nuoM and nuoN2) or (nuoA and nuoB2 and nuoC and nuoD and nuoE and nuoF and nuoG and nuoH2 and nuoI and nuoJ and nuoK and nuoL2 and nuoM and nuoN2) or (nuoA2 and nuoB2 and nuoC and nuoD and nuoE and nuoF and nuoG and nuoH2 and nuoI and nuoJ and nuoK and nuoL2 and nuoM and nuoN2) or (nuoA and nuoB and nuoC and nuoD2 and nuoE and SCO6560 and nuoG and nuoH2 and nuoI and nuoJ and nuoK and nuoL2 and nuoM and nuoN2) or (nuoA2 and nuoB and nuoC and nuoD2 and nuoE and SCO6560 and nuoG and nuoH2 and nuoI and nuoJ and nuoK and nuoL2 and nuoM and nuoN2) or (nuoA and nuoB2 and nuoC and nuoD2 and nuoE and SCO6560 and nuoG and nuoH2 and nuoI and nuoJ and nuoK and nuoL2 and nuoM and nuoN2) or (nuoA2 and nuoB2 and nuoC and nuoD2 and nuoE and SCO6560 and nuoG and nuoH2 and nuoI and nuoJ and nuoK and nuoL2 and nuoM and nuoN2) or (nuoA and nuoB and nuoC and nuoD and nuoE and SCO6560 and nuoG and nuoH2 and nuoI and nuoJ and nuoK and nuoL2 and nuoM and nuoN2) or (nuoA2 and nuoB and nuoC and nuoD and nuoE and SCO6560 and nuoG and nuoH2 and nuoI and nuoJ and nuoK and nuoL2 and nuoM and nuoN2) or (nuoA and nuoB2 and nuoC and nuoD and nuoE and SCO6560 and nuoG and nuoH2 and nuoI and nuoJ and nuoK and nuoL2 and nuoM and nuoN2) or (nuoA2 and nuoB2 and nuoC and nuoD and nuoE and SCO6560 and nuoG and nuoH2 and nuoI and nuoJ and nuoK and nuoL2 and nuoM and nuoN2) or (nuoA and nuoB and nuoC and nuoD2 and nuoE and nuoF and nuoG and nuoH and nuoI2 and nuoJ and nuoK and nuoL2 and nuoM and nuoN2) or (nuoA2 and nuoB and nuoC and nuoD2 and nuoE and nuoF and nuoG and nuoH and nuoI2 and nuoJ and nuoK and nuoL2 and nuoM and nuoN2) or (nuoA and nuoB2 and nuoC and nuoD2 and nuoE and nuoF and nuoG and nuoH and nuoI2 and nuoJ and nuoK and nuoL2 and nuoM and nuoN2) or (nuoA2 and nuoB2 and nuoC and nuoD2 and nuoE and nuoF and nuoG and nuoH and nuoI2 and nuoJ and nuoK and nuoL2 and nuoM and nuoN2) or (nuoA and nuoB and nuoC and nuoD and nuoE and nuoF and nuoG and nuoH and nuoI2 and nuoJ and nuoK and nuoL2 and nuoM and nuoN2) or (nuoA2 and nuoB and nuoC and nuoD and nuoE and nuoF and nuoG and nuoH and nuoI2 and nuoJ and nuoK and nuoL2 and nuoM and nuoN2) or (nuoA and nuoB2 and nuoC and nuoD and nuoE and nuoF and nuoG and nuoH and nuoI2 and nuoJ and nuoK and nuoL2 and nuoM and nuoN2) or (nuoA2 and nuoB2 and nuoC and nuoD and nuoE and nuoF and nuoG and nuoH and nuoI2 and nuoJ and nuoK and nuoL2 and nuoM and nuoN2) or (nuoA and nuoB and nuoC and nuoD2 and nuoE and SCO6560 and nuoG and nuoH and nuoI2 and nuoJ and nuoK and nuoL2 and nuoM and nuoN2) or (nuoA2 and nuoB and nuoC and nuoD2 and nuoE and SCO6560 and nuoG and nuoH and nuoI2 and nuoJ and nuoK and nuoL2 and nuoM and nuoN2) or (nuoA and nuoB2 and nuoC and nuoD2 and nuoE and SCO6560 and nuoG and nuoH and nuoI2 and nuoJ and nuoK and nuoL2 and nuoM and nuoN2) or (nuoA2 and nuoB2 and nuoC and nuoD2 and nuoE and SCO6560 and nuoG and nuoH and nuoI2 and nuoJ and nuoK and nuoL2 and nuoM and nuoN2) or (nuoA and nuoB and nuoC and nuoD and nuoE and SCO6560 and nuoG and nuoH and nuoI2 and nuoJ and nuoK and nuoL2 and nuoM and nuoN2) or (nuoA2 and nuoB and nuoC and nuoD and nuoE and SCO6560 and nuoG and nuoH and nuoI2 and nuoJ and nuoK and nuoL2 and nuoM and nuoN2) or (nuoA and nuoB2 and nuoC and nuoD and nuoE and SCO6560 and nuoG and nuoH and nuoI2 and nuoJ and nuoK and nuoL2 and nuoM and nuoN2) or (nuoA2 and nuoB2 and nuoC and nuoD and nuoE and SCO6560 and nuoG and nuoH and nuoI2 and nuoJ and nuoK and nuoL2 and nuoM and nuoN2) or (nuoA and nuoB and nuoC and nuoD2 and nuoE and nuoF and nuoG and nuoH2 and nuoI2 and nuoJ and nuoK and nuoL2 and nuoM and nuoN2) or (nuoA2 and nuoB and nuoC and nuoD2 and nuoE and nuoF and nuoG and nuoH2 and nuoI2 and nuoJ and nuoK and nuoL2 and nuoM and nuoN2) or (nuoA and nuoB2 and nuoC and nuoD2 and nuoE and nuoF and nuoG and nuoH2 and nuoI2 and nuoJ and nuoK and nuoL2 and nuoM and nuoN2) or (nuoA2 and nuoB2 and nuoC and nuoD2 and nuoE and nuoF and nuoG and nuoH2 and nuoI2 and nuoJ and nuoK and nuoL2 and nuoM and nuoN2) or (nuoA and nuoB and nuoC and nuoD and nuoE and nuoF and nuoG and nuoH2 and nuoI2 and nuoJ and nuoK and nuoL2 and nuoM and nuoN2) or (nuoA2 and nuoB and nuoC and nuoD and nuoE and nuoF and nuoG and nuoH2 and nuoI2 and nuoJ and nuoK and nuoL2 and nuoM and nuoN2) or (nuoA and nuoB2 and nuoC and nuoD and nuoE and nuoF and nuoG and nuoH2 and nuoI2 and nuoJ and nuoK and nuoL2 and nuoM and nuoN2) or (nuoA2 and nuoB2 and nuoC and nuoD and nuoE and nuoF and nuoG and nuoH2 and nuoI2 and nuoJ and nuoK and nuoL2 and nuoM and nuoN2) or (nuoA and nuoB and nuoC and nuoD2 and nuoE and SCO6560 and nuoG and nuoH2 and nuoI2 and nuoJ and nuoK and nuoL2 and nuoM and nuoN2) or (nuoA2 and nuoB and nuoC and nuoD2 and nuoE and SCO6560 and nuoG and nuoH2 and nuoI2 and nuoJ and nuoK and nuoL2 and nuoM and nuoN2) or (nuoA and nuoB2 and nuoC and nuoD2 and nuoE and SCO6560 and nuoG and nuoH2 and nuoI2 and nuoJ and nuoK and nuoL2 and nuoM and nuoN2) or (nuoA2 and nuoB2 and nuoC and nuoD2 and nuoE and SCO6560 and nuoG and nuoH2 and nuoI2 and nuoJ and nuoK and nuoL2 and nuoM and nuoN2) or (nuoA and nuoB and nuoC and nuoD and nuoE and SCO6560 and nuoG and nuoH2 and nuoI2 and nuoJ and nuoK and nuoL2 and nuoM and nuoN2) or (nuoA2 and nuoB and nuoC and nuoD and nuoE and SCO6560 and nuoG and nuoH2 and nuoI2 and nuoJ and nuoK and nuoL2 and nuoM and nuoN2) or (nuoA and nuoB2 and nuoC and nuoD and nuoE and SCO6560 and nuoG and nuoH2 and nuoI2 and nuoJ and nuoK and nuoL2 and nuoM and nuoN2) or (nuoA2 and nuoB2 and nuoC and nuoD and nuoE and SCO6560 and nuoG and nuoH2 and nuoI2 and nuoJ and nuoK and nuoL2 and nuoM and nuoN2) or (nuoA and nuoB and nuoC and nuoD2 and nuoE and nuoF and nuoG and nuoH and nuoI and nuoJ2 and nuoK and nuoL2 and nuoM and nuoN2) or (nuoA2 and nuoB and nuoC and nuoD2 and nuoE and nuoF and nuoG and nuoH and nuoI and nuoJ2 and nuoK and nuoL2 and nuoM and nuoN2) or (nuoA and nuoB2 and nuoC and nuoD2 and nuoE and nuoF and nuoG and nuoH and nuoI and nuoJ2 and nuoK and nuoL2 and nuoM and nuoN2) or (nuoA2 and nuoB2 and nuoC and nuoD2 and nuoE and nuoF and nuoG and nuoH and nuoI and nuoJ2 and nuoK and nuoL2 and nuoM and nuoN2) or (nuoA and nuoB and nuoC and nuoD and nuoE and nuoF and nuoG and nuoH and nuoI and nuoJ2 and nuoK and nuoL2 and nuoM and nuoN2) or (nuoA2 and nuoB and nuoC and nuoD and nuoE and nuoF and nuoG and nuoH and nuoI and nuoJ2 and nuoK and nuoL2 and nuoM and nuoN2) or (nuoA and nuoB2 and nuoC and nuoD and nuoE and nuoF and nuoG and nuoH and nuoI and nuoJ2 and nuoK and nuoL2 and nuoM and nuoN2) or (nuoA2 and nuoB2 and nuoC and nuoD and nuoE and nuoF and nuoG and nuoH and nuoI and nuoJ2 and nuoK and nuoL2 and nuoM and nuoN2) or (nuoA and nuoB and nuoC and nuoD2 and nuoE and SCO6560 and nuoG and nuoH and nuoI and nuoJ2 and nuoK and nuoL2 and nuoM and nuoN2) or (nuoA2 and nuoB and nuoC and nuoD2 and nuoE and SCO6560 and nuoG and nuoH and nuoI and nuoJ2 and nuoK and nuoL2 and nuoM and nuoN2) or (nuoA and nuoB2 and nuoC and nuoD2 and nuoE and SCO6560 and nuoG and nuoH and nuoI and nuoJ2 and nuoK and nuoL2 and nuoM and nuoN2) or (nuoA2 and nuoB2 and nuoC and nuoD2 and nuoE and SCO6560 and nuoG and nuoH and nuoI and nuoJ2 and nuoK and nuoL2 and nuoM and nuoN2) or (nuoA and nuoB and nuoC and nuoD and nuoE and SCO6560 and nuoG and nuoH and nuoI and nuoJ2 and nuoK and nuoL2 and nuoM and nuoN2) or (nuoA2 and nuoB and nuoC and nuoD and nuoE and SCO6560 and nuoG and nuoH and nuoI and nuoJ2 and nuoK and nuoL2 and nuoM and nuoN2) or (nuoA and nuoB2 and nuoC and nuoD and nuoE and SCO6560 and nuoG and nuoH and nuoI and nuoJ2 and nuoK and nuoL2 and nuoM and nuoN2) or (nuoA2 and nuoB2 and nuoC and nuoD and nuoE and SCO6560 and nuoG and nuoH and nuoI and nuoJ2 and nuoK and nuoL2 and nuoM and nuoN2) or (nuoA and nuoB and nuoC and nuoD2 and nuoE and nuoF and nuoG and nuoH2 and nuoI and nuoJ2 and nuoK and nuoL2 and nuoM and nuoN2) or (nuoA2 and nuoB and nuoC and nuoD2 and nuoE and nuoF and nuoG and nuoH2 and nuoI and nuoJ2 and nuoK and nuoL2 and nuoM and nuoN2) or (nuoA and nuoB2 and nuoC and nuoD2 and nuoE and nuoF and nuoG and nuoH2 and nuoI and nuoJ2 and nuoK and nuoL2 and nuoM and nuoN2) or (nuoA2 and nuoB2 and nuoC and nuoD2 and nuoE and nuoF and nuoG and nuoH2 and nuoI and nuoJ2 and nuoK and nuoL2 and nuoM and nuoN2) or (nuoA and nuoB and nuoC and nuoD and nuoE and nuoF and nuoG and nuoH2 and nuoI and nuoJ2 and nuoK and nuoL2 and nuoM and nuoN2) or (nuoA2 and nuoB and nuoC and nuoD and nuoE and nuoF and nuoG and nuoH2 and nuoI and nuoJ2 and nuoK and nuoL2 and nuoM and nuoN2) or (nuoA and nuoB2 and nuoC and nuoD and nuoE and nuoF and nuoG and nuoH2 and nuoI and nuoJ2 and nuoK and nuoL2 and nuoM and nuoN2) or (nuoA2 and nuoB2 and nuoC and nuoD and nuoE and nuoF and nuoG and nuoH2 and nuoI and nuoJ2 and nuoK and nuoL2 and nuoM and nuoN2) or (nuoA and nuoB and nuoC and nuoD2 and nuoE and SCO6560 and nuoG and nuoH2 and nuoI and nuoJ2 and nuoK and nuoL2 and nuoM and nuoN2) or (nuoA2 and nuoB and nuoC and nuoD2 and nuoE and SCO6560 and nuoG and nuoH2 and nuoI and nuoJ2 and nuoK and nuoL2 and nuoM and nuoN2) or (nuoA and nuoB2 and nuoC and nuoD2 and nuoE and SCO6560 and nuoG and nuoH2 and nuoI and nuoJ2 and nuoK and nuoL2 and nuoM and nuoN2) or (nuoA2 and nuoB2 and nuoC and nuoD2 and nuoE and SCO6560 and nuoG and nuoH2 and nuoI and nuoJ2 and nuoK and nuoL2 and nuoM and nuoN2) or (nuoA and nuoB and nuoC and nuoD and nuoE and SCO6560 and nuoG and nuoH2 and nuoI and nuoJ2 and nuoK and nuoL2 and nuoM and nuoN2) or (nuoA2 and nuoB and nuoC and nuoD and nuoE and SCO6560 and nuoG and nuoH2 and nuoI and nuoJ2 and nuoK and nuoL2 and nuoM and nuoN2) or (nuoA and nuoB2 and nuoC and nuoD and nuoE and SCO6560 and nuoG and nuoH2 and nuoI and nuoJ2 and nuoK and nuoL2 and nuoM and nuoN2) or (nuoA2 and nuoB2 and nuoC and nuoD and nuoE and SCO6560 and nuoG and nuoH2 and nuoI and nuoJ2 and nuoK and nuoL2 and nuoM and nuoN2) or (nuoA and nuoB and nuoC and nuoD2 and nuoE and nuoF and nuoG and nuoH and nuoI2 and nuoJ2 and nuoK and nuoL2 and nuoM and nuoN2) or (nuoA2 and nuoB and nuoC and nuoD2 and nuoE and nuoF and nuoG and nuoH and nuoI2 and nuoJ2 and nuoK and nuoL2 and nuoM and nuoN2) or (nuoA and nuoB2 and nuoC and nuoD2 and nuoE and nuoF and nuoG and nuoH and nuoI2 and nuoJ2 and nuoK and nuoL2 and nuoM and nuoN2) or (nuoA2 and nuoB2 and nuoC and nuoD2 and nuoE and nuoF and nuoG and nuoH and nuoI2 and nuoJ2 and nuoK and nuoL2 and nuoM and nuoN2) or (nuoA and nuoB and nuoC and nuoD and nuoE and nuoF and nuoG and nuoH and nuoI2 and nuoJ2 and nuoK and nuoL2 and nuoM and nuoN2) or (nuoA2 and nuoB and nuoC and nuoD and nuoE and nuoF and nuoG and nuoH and nuoI2 and nuoJ2 and nuoK and nuoL2 and nuoM and nuoN2) or (nuoA and nuoB2 and nuoC and nuoD and nuoE and nuoF and nuoG and nuoH and nuoI2 and nuoJ2 and nuoK and nuoL2 and nuoM and nuoN2) or (nuoA2 and nuoB2 and nuoC and nuoD and nuoE and nuoF and nuoG and nuoH and nuoI2 and nuoJ2 and nuoK and nuoL2 and nuoM and nuoN2) or (nuoA and nuoB and nuoC and nuoD2 and nuoE and SCO6560 and nuoG and nuoH and nuoI2 and nuoJ2 and nuoK and nuoL2 and nuoM and nuoN2) or (nuoA2 and nuoB and nuoC and nuoD2 and nuoE and SCO6560 and nuoG and nuoH and nuoI2 and nuoJ2 and nuoK and nuoL2 and nuoM and nuoN2) or (nuoA and nuoB2 and nuoC and nuoD2 and nuoE and SCO6560 and nuoG and nuoH and nuoI2 and nuoJ2 and nuoK and nuoL2 and nuoM and nuoN2) or (nuoA2 and nuoB2 and nuoC and nuoD2 and nuoE and SCO6560 and nuoG and nuoH and nuoI2 and nuoJ2 and nuoK and nuoL2 and nuoM and nuoN2) or (nuoA and nuoB and nuoC and nuoD and nuoE and SCO6560 and nuoG and nuoH and nuoI2 and nuoJ2 and nuoK and nuoL2 and nuoM and nuoN2) or (nuoA2 and nuoB and nuoC and nuoD and nuoE and SCO6560 and nuoG and nuoH and nuoI2 and nuoJ2 and nuoK and nuoL2 and nuoM and nuoN2) or (nuoA and nuoB2 and nuoC and nuoD and nuoE and SCO6560 and nuoG and nuoH and nuoI2 and nuoJ2 and nuoK and nuoL2 and nuoM and nuoN2) or (nuoA2 and nuoB2 and nuoC and nuoD and nuoE and SCO6560 and nuoG and nuoH and nuoI2 and nuoJ2 and nuoK and nuoL2 and nuoM and nuoN2) or (nuoA and nuoB and nuoC and nuoD2 and nuoE and nuoF and nuoG and nuoH2 and nuoI2 and nuoJ2 and nuoK and nuoL2 and nuoM and nuoN2) or (nuoA2 and nuoB and nuoC and nuoD2 and nuoE and nuoF and nuoG and nuoH2 and nuoI2 and nuoJ2 and nuoK and nuoL2 and nuoM and nuoN2) or (nuoA and nuoB2 and nuoC and nuoD2 and nuoE and nuoF and nuoG and nuoH2 and nuoI2 and nuoJ2 and nuoK and nuoL2 and nuoM and nuoN2) or (nuoA2 and nuoB2 and nuoC and nuoD2 and nuoE and nuoF and nuoG and nuoH2 and nuoI2 and nuoJ2 and nuoK and nuoL2 and nuoM and nuoN2) or (nuoA and nuoB and nuoC and nuoD and nuoE and nuoF and nuoG and nuoH2 and nuoI2 and nuoJ2 and nuoK and nuoL2 and nuoM and nuoN2) or (nuoA2 and nuoB and nuoC and nuoD and nuoE and nuoF and nuoG and nuoH2 and nuoI2 and nuoJ2 and nuoK and nuoL2 and nuoM and nuoN2) or (nuoA and nuoB2 and nuoC and nuoD and nuoE and nuoF and nuoG and nuoH2 and nuoI2 and nuoJ2 and nuoK and nuoL2 and nuoM and nuoN2) or (nuoA2 and nuoB2 and nuoC and nuoD and nuoE and nuoF and nuoG and nuoH2 and nuoI2 and nuoJ2 and nuoK and nuoL2 and nuoM and nuoN2) or (nuoA and nuoB and nuoC and nuoD2 and nuoE and SCO6560 and nuoG and nuoH2 and nuoI2 and nuoJ2 and nuoK and nuoL2 and nuoM and nuoN2) or (nuoA2 and nuoB and nuoC and nuoD2 and nuoE and SCO6560 and nuoG and nuoH2 and nuoI2 and nuoJ2 and nuoK and nuoL2 and nuoM and nuoN2) or (nuoA and nuoB2 and nuoC and nuoD2 and nuoE and SCO6560 and nuoG and nuoH2 and nuoI2 and nuoJ2 and nuoK and nuoL2 and nuoM and nuoN2) or (nuoA2 and nuoB2 and nuoC and nuoD2 and nuoE and SCO6560 and nuoG and nuoH2 and nuoI2 and nuoJ2 and nuoK and nuoL2 and nuoM and nuoN2) or (nuoA and nuoB and nuoC and nuoD and nuoE and SCO6560 and nuoG and nuoH2 and nuoI2 and nuoJ2 and nuoK and nuoL2 and nuoM and nuoN2) or (nuoA2 and nuoB and nuoC and nuoD and nuoE and SCO6560 and nuoG and nuoH2 and nuoI2 and nuoJ2 and nuoK and nuoL2 and nuoM and nuoN2) or (nuoA and nuoB2 and nuoC and nuoD and nuoE and SCO6560 and nuoG and nuoH2 and nuoI2 and nuoJ2 and nuoK and nuoL2 and nuoM and nuoN2) or (nuoA2 and nuoB2 and nuoC and nuoD and nuoE and SCO6560 and nuoG and nuoH2 and nuoI2 and nuoJ2 and nuoK and nuoL2 and nuoM and nuoN2) or (nuoA and nuoB and nuoC and nuoD2 and nuoE and nuoF and nuoG and nuoH and nuoI and nuoJ and nuoK2 and nuoL2 and nuoM and nuoN2) or (nuoA2 and nuoB and nuoC and nuoD2 and nuoE and nuoF and nuoG and nuoH and nuoI and nuoJ and nuoK2 and nuoL2 and nuoM and nuoN2) or (nuoA and nuoB2 and nuoC and nuoD2 and nuoE and nuoF and nuoG and nuoH and nuoI and nuoJ and nuoK2 and nuoL2 and nuoM and nuoN2) or (nuoA2 and nuoB2 and nuoC and nuoD2 and nuoE and nuoF and nuoG and nuoH and nuoI and nuoJ and nuoK2 and nuoL2 and nuoM and nuoN2) or (nuoA and nuoB and nuoC and nuoD and nuoE and nuoF and nuoG and nuoH and nuoI and nuoJ and nuoK2 and nuoL2 and nuoM and nuoN2) or (nuoA2 and nuoB and nuoC and nuoD and nuoE and nuoF and nuoG and nuoH and nuoI and nuoJ and nuoK2 and nuoL2 and nuoM and nuoN2) or (nuoA and nuoB2 and nuoC and nuoD and nuoE and nuoF and nuoG and nuoH and nuoI and nuoJ and nuoK2 and nuoL2 and nuoM and nuoN2) or (nuoA2 and nuoB2 and nuoC and nuoD and nuoE and nuoF and nuoG and nuoH and nuoI and nuoJ and nuoK2 and nuoL2 and nuoM and nuoN2) or (nuoA and nuoB and nuoC and nuoD2 and nuoE and SCO6560 and nuoG and nuoH and nuoI and nuoJ and nuoK2 and nuoL2 and nuoM and nuoN2) or (nuoA2 and nuoB and nuoC and nuoD2 and nuoE and SCO6560 and nuoG and nuoH and nuoI and nuoJ and nuoK2 and nuoL2 and nuoM and nuoN2) or (nuoA and nuoB2 and nuoC and nuoD2 and nuoE and SCO6560 and nuoG and nuoH and nuoI and nuoJ and nuoK2 and nuoL2 and nuoM and nuoN2) or (nuoA2 and nuoB2 and nuoC and nuoD2 and nuoE and SCO6560 and nuoG and nuoH and nuoI and nuoJ and nuoK2 and nuoL2 and nuoM and nuoN2) or (nuoA and nuoB and nuoC and nuoD and nuoE and SCO6560 and nuoG and nuoH and nuoI and nuoJ and nuoK2 and nuoL2 and nuoM and nuoN2) or (nuoA2 and nuoB and nuoC and nuoD and nuoE and SCO6560 and nuoG and nuoH and nuoI and nuoJ and nuoK2 and nuoL2 and nuoM and nuoN2) or (nuoA and nuoB2 and nuoC and nuoD and nuoE and SCO6560 and nuoG and nuoH and nuoI and nuoJ and nuoK2 and nuoL2 and nuoM and nuoN2) or (nuoA2 and nuoB2 and nuoC and nuoD and nuoE and SCO6560 and nuoG and nuoH and nuoI and nuoJ and nuoK2 and nuoL2 and nuoM and nuoN2) or (nuoA and nuoB and nuoC and nuoD2 and nuoE and nuoF and nuoG and nuoH2 and nuoI and nuoJ and nuoK2 and nuoL2 and nuoM and nuoN2) or (nuoA2 and nuoB and nuoC and nuoD2 and nuoE and nuoF and nuoG and nuoH2 and nuoI and nuoJ and nuoK2 and nuoL2 and nuoM and nuoN2) or (nuoA and nuoB2 and nuoC and nuoD2 and nuoE and nuoF and nuoG and nuoH2 and nuoI and nuoJ and nuoK2 and nuoL2 and nuoM and nuoN2) or (nuoA2 and nuoB2 and nuoC and nuoD2 and nuoE and nuoF and nuoG and nuoH2 and nuoI and nuoJ and nuoK2 and nuoL2 and nuoM and nuoN2) or (nuoA and nuoB and nuoC and nuoD and nuoE and nuoF and nuoG and nuoH2 and nuoI and nuoJ and nuoK2 and nuoL2 and nuoM and nuoN2) or (nuoA2 and nuoB and nuoC and nuoD and nuoE and nuoF and nuoG and nuoH2 and nuoI and nuoJ and nuoK2 and nuoL2 and nuoM and nuoN2) or (nuoA and nuoB2 and nuoC and nuoD and nuoE and nuoF and nuoG and nuoH2 and nuoI and nuoJ and nuoK2 and nuoL2 and nuoM and nuoN2) or (nuoA2 and nuoB2 and nuoC and nuoD and nuoE and nuoF and nuoG and nuoH2 and nuoI and nuoJ and nuoK2 and nuoL2 and nuoM and nuoN2) or (nuoA and nuoB and nuoC and nuoD2 and nuoE and SCO6560 and nuoG and nuoH2 and nuoI and nuoJ and nuoK2 and nuoL2 and nuoM and nuoN2) or (nuoA2 and nuoB and nuoC and nuoD2 and nuoE and SCO6560 and nuoG and nuoH2 and nuoI and nuoJ and nuoK2 and nuoL2 and nuoM and nuoN2) or (nuoA and nuoB2 and nuoC and nuoD2 and nuoE and SCO6560 and nuoG and nuoH2 and nuoI and nuoJ and nuoK2 and nuoL2 and nuoM and nuoN2) or (nuoA2 and nuoB2 and nuoC and nuoD2 and nuoE and SCO6560 and nuoG and nuoH2 and nuoI and nuoJ and nuoK2 and nuoL2 and nuoM and nuoN2) or (nuoA and nuoB and nuoC and nuoD and nuoE and SCO6560 and nuoG and nuoH2 and nuoI and nuoJ and nuoK2 and nuoL2 and nuoM and nuoN2) or (nuoA2 and nuoB and nuoC and nuoD and nuoE and SCO6560 and nuoG and nuoH2 and nuoI and nuoJ and nuoK2 and nuoL2 and nuoM and nuoN2) or (nuoA and nuoB2 and nuoC and nuoD and nuoE and SCO6560 and nuoG and nuoH2 and nuoI and nuoJ and nuoK2 and nuoL2 and nuoM and nuoN2) or (nuoA2 and nuoB2 and nuoC and nuoD and nuoE and SCO6560 and nuoG and nuoH2 and nuoI and nuoJ and nuoK2 and nuoL2 and nuoM and nuoN2) or (nuoA and nuoB and nuoC and nuoD2 and nuoE and nuoF and nuoG and nuoH and nuoI2 and nuoJ and nuoK2 and nuoL2 and nuoM and nuoN2) or (nuoA2 and nuoB and nuoC and nuoD2 and nuoE and nuoF and nuoG and nuoH and nuoI2 and nuoJ and nuoK2 and nuoL2 and nuoM and nuoN2) or (nuoA and nuoB2 and nuoC and nuoD2 and nuoE and nuoF and nuoG and nuoH and nuoI2 and nuoJ and nuoK2 and nuoL2 and nuoM and nuoN2) or (nuoA2 and nuoB2 and nuoC and nuoD2 and nuoE and nuoF and nuoG and nuoH and nuoI2 and nuoJ and nuoK2 and nuoL2 and nuoM and nuoN2) or (nuoA and nuoB and nuoC and nuoD and nuoE and nuoF and nuoG and nuoH and nuoI2 and nuoJ and nuoK2 and nuoL2 and nuoM and nuoN2) or (nuoA2 and nuoB and nuoC and nuoD and nuoE and nuoF and nuoG and nuoH and nuoI2 and nuoJ and nuoK2 and nuoL2 and nuoM and nuoN2) or (nuoA and nuoB2 and nuoC and nuoD and nuoE and nuoF and nuoG and nuoH and nuoI2 and nuoJ and nuoK2 and nuoL2 and nuoM and nuoN2) or (nuoA2 and nuoB2 and nuoC and nuoD and nuoE and nuoF and nuoG and nuoH and nuoI2 and nuoJ and nuoK2 and nuoL2 and nuoM and nuoN2) or (nuoA and nuoB and nuoC and nuoD2 and nuoE and SCO6560 and nuoG and nuoH and nuoI2 and nuoJ and nuoK2 and nuoL2 and nuoM and nuoN2) or (nuoA2 and nuoB and nuoC and nuoD2 and nuoE and SCO6560 and nuoG and nuoH and nuoI2 and nuoJ and nuoK2 and nuoL2 and nuoM and nuoN2) or (nuoA and nuoB2 and nuoC and nuoD2 and nuoE and SCO6560 and nuoG and nuoH and nuoI2 and nuoJ and nuoK2 and nuoL2 and nuoM and nuoN2) or (nuoA2 and nuoB2 and nuoC and nuoD2 and nuoE and SCO6560 and nuoG and nuoH and nuoI2 and nuoJ and nuoK2 and nuoL2 and nuoM and nuoN2) or (nuoA and nuoB and nuoC and nuoD and nuoE and SCO6560 and nuoG and nuoH and nuoI2 and nuoJ and nuoK2 and nuoL2 and nuoM and nuoN2) or (nuoA2 and nuoB and nuoC and nuoD and nuoE and SCO6560 and nuoG and nuoH and nuoI2 and nuoJ and nuoK2 and nuoL2 and nuoM and nuoN2) or (nuoA and nuoB2 and nuoC and nuoD and nuoE and SCO6560 and nuoG and nuoH and nuoI2 and nuoJ and nuoK2 and nuoL2 and nuoM and nuoN2) or (nuoA2 and nuoB2 and nuoC and nuoD and nuoE and SCO6560 and nuoG and nuoH and nuoI2 and nuoJ and nuoK2 and nuoL2 and nuoM and nuoN2) or (nuoA and nuoB and nuoC and nuoD2 and nuoE and nuoF and nuoG and nuoH2 and nuoI2 and nuoJ and nuoK2 and nuoL2 and nuoM and nuoN2) or (nuoA2 and nuoB and nuoC and nuoD2 and nuoE and nuoF and nuoG and nuoH2 and nuoI2 and nuoJ and nuoK2 and nuoL2 and nuoM and nuoN2) or (nuoA and nuoB2 and nuoC and nuoD2 and nuoE and nuoF and nuoG and nuoH2 and nuoI2 and nuoJ and nuoK2 and nuoL2 and nuoM and nuoN2) or (nuoA2 and nuoB2 and nuoC and nuoD2 and nuoE and nuoF and nuoG and nuoH2 and nuoI2 and nuoJ and nuoK2 and nuoL2 and nuoM and nuoN2) or (nuoA and nuoB and nuoC and nuoD and nuoE and nuoF and nuoG and nuoH2 and nuoI2 and nuoJ and nuoK2 and nuoL2 and nuoM and nuoN2) or (nuoA2 and nuoB and nuoC and nuoD and nuoE and nuoF and nuoG and nuoH2 and nuoI2 and nuoJ and nuoK2 and nuoL2 and nuoM and nuoN2) or (nuoA and nuoB2 and nuoC and nuoD and nuoE and nuoF and nuoG and nuoH2 and nuoI2 and nuoJ and nuoK2 and nuoL2 and nuoM and nuoN2) or (nuoA2 and nuoB2 and nuoC and nuoD and nuoE and nuoF and nuoG and nuoH2 and nuoI2 and nuoJ and nuoK2 and nuoL2 and nuoM and nuoN2) or (nuoA and nuoB and nuoC and nuoD2 and nuoE and SCO6560 and nuoG and nuoH2 and nuoI2 and nuoJ and nuoK2 and nuoL2 and nuoM and nuoN2) or (nuoA2 and nuoB and nuoC and nuoD2 and nuoE and SCO6560 and nuoG and nuoH2 and nuoI2 and nuoJ and nuoK2 and nuoL2 and nuoM and nuoN2) or (nuoA and nuoB2 and nuoC and nuoD2 and nuoE and SCO6560 and nuoG and nuoH2 and nuoI2 and nuoJ and nuoK2 and nuoL2 and nuoM and nuoN2) or (nuoA2 and nuoB2 and nuoC and nuoD2 and nuoE and SCO6560 and nuoG and nuoH2 and nuoI2 and nuoJ and nuoK2 and nuoL2 and nuoM and nuoN2) or (nuoA and nuoB and nuoC and nuoD and nuoE and SCO6560 and nuoG and nuoH2 and nuoI2 and nuoJ and nuoK2 and nuoL2 and nuoM and nuoN2) or (nuoA2 and nuoB and nuoC and nuoD and nuoE and SCO6560 and nuoG and nuoH2 and nuoI2 and nuoJ and nuoK2 and nuoL2 and nuoM and nuoN2) or (nuoA and nuoB2 and nuoC and nuoD and nuoE and SCO6560 and nuoG and nuoH2 and nuoI2 and nuoJ and nuoK2 and nuoL2 and nuoM and nuoN2) or (nuoA2 and nuoB2 and nuoC and nuoD and nuoE and SCO6560 and nuoG and nuoH2 and nuoI2 and nuoJ and nuoK2 and nuoL2 and nuoM and nuoN2) or (nuoA and nuoB and nuoC and nuoD2 and nuoE and nuoF and nuoG and nuoH and nuoI and nuoJ2 and nuoK2 and nuoL2 and nuoM and nuoN2) or (nuoA2 and nuoB and nuoC and nuoD2 and nuoE and nuoF and nuoG and nuoH and nuoI and nuoJ2 and nuoK2 and nuoL2 and nuoM and nuoN2) or (nuoA and nuoB2 and nuoC and nuoD2 and nuoE and nuoF and nuoG and nuoH and nuoI and nuoJ2 and nuoK2 and nuoL2 and nuoM and nuoN2) or (nuoA2 and nuoB2 and nuoC and nuoD2 and nuoE and nuoF and nuoG and nuoH and nuoI and nuoJ2 and nuoK2 and nuoL2 and nuoM and nuoN2) or (nuoA and nuoB and nuoC and nuoD and nuoE and nuoF and nuoG and nuoH and nuoI and nuoJ2 and nuoK2 and nuoL2 and nuoM and nuoN2) or (nuoA2 and nuoB and nuoC and nuoD and nuoE and nuoF and nuoG and nuoH and nuoI and nuoJ2 and nuoK2 and nuoL2 and nuoM and nuoN2) or (nuoA and nuoB2 and nuoC and nuoD and nuoE and nuoF and nuoG and nuoH and nuoI and nuoJ2 and nuoK2 and nuoL2 and nuoM and nuoN2) or (nuoA2 and nuoB2 and nuoC and nuoD and nuoE and nuoF and nuoG and nuoH and nuoI and nuoJ2 and nuoK2 and nuoL2 and nuoM and nuoN2) or (nuoA and nuoB and nuoC and nuoD2 and nuoE and SCO6560 and nuoG and nuoH and nuoI and nuoJ2 and nuoK2 and nuoL2 and nuoM and nuoN2) or (nuoA2 and nuoB and nuoC and nuoD2 and nuoE and SCO6560 and nuoG and nuoH and nuoI and nuoJ2 and nuoK2 and nuoL2 and nuoM and nuoN2) or (nuoA and nuoB2 and nuoC and nuoD2 and nuoE and SCO6560 and nuoG and nuoH and nuoI and nuoJ2 and nuoK2 and nuoL2 and nuoM and nuoN2) or (nuoA2 and nuoB2 and nuoC and nuoD2 and nuoE and SCO6560 and nuoG and nuoH and nuoI and nuoJ2 and nuoK2 and nuoL2 and nuoM and nuoN2) or (nuoA and nuoB and nuoC and nuoD and nuoE and SCO6560 and nuoG and nuoH and nuoI and nuoJ2 and nuoK2 and nuoL2 and nuoM and nuoN2) or (nuoA2 and nuoB and nuoC and nuoD and nuoE and SCO6560 and nuoG and nuoH and nuoI and nuoJ2 and nuoK2 and nuoL2 and nuoM and nuoN2) or (nuoA and nuoB2 and nuoC and nuoD and nuoE and SCO6560 and nuoG and nuoH and nuoI and nuoJ2 and nuoK2 and nuoL2 and nuoM and nuoN2) or (nuoA2 and nuoB2 and nuoC and nuoD and nuoE and SCO6560 and nuoG and nuoH and nuoI and nuoJ2 and nuoK2 and nuoL2 and nuoM and nuoN2) or (nuoA and nuoB and nuoC and nuoD2 and nuoE and nuoF and nuoG and nuoH2 and nuoI and nuoJ2 and nuoK2 and nuoL2 and nuoM and nuoN2) or (nuoA2 and nuoB and nuoC and nuoD2 and nuoE and nuoF and nuoG and nuoH2 and nuoI and nuoJ2 and nuoK2 and nuoL2 and nuoM and nuoN2) or (nuoA and nuoB2 and nuoC and nuoD2 and nuoE and nuoF and nuoG and nuoH2 and nuoI and nuoJ2 and nuoK2 and nuoL2 and nuoM and nuoN2) or (nuoA2 and nuoB2 and nuoC and nuoD2 and nuoE and nuoF and nuoG and nuoH2 and nuoI and nuoJ2 and nuoK2 and nuoL2 and nuoM and nuoN2) or (nuoA and nuoB and nuoC and nuoD and nuoE and nuoF and nuoG and nuoH2 and nuoI and nuoJ2 and nuoK2 and nuoL2 and nuoM and nuoN2) or (nuoA2 and nuoB and nuoC and nuoD and nuoE and nuoF and nuoG and nuoH2 and nuoI and nuoJ2 and nuoK2 and nuoL2 and nuoM and nuoN2) or (nuoA and nuoB2 and nuoC and nuoD and nuoE and nuoF and nuoG and nuoH2 and nuoI and nuoJ2 and nuoK2 and nuoL2 and nuoM and nuoN2) or (nuoA2 and nuoB2 and nuoC and nuoD and nuoE and nuoF and nuoG and nuoH2 and nuoI and nuoJ2 and nuoK2 and nuoL2 and nuoM and nuoN2) or (nuoA and nuoB and nuoC and nuoD2 and nuoE and SCO6560 and nuoG and nuoH2 and nuoI and nuoJ2 and nuoK2 and nuoL2 and nuoM and nuoN2) or (nuoA2 and nuoB and nuoC and nuoD2 and nuoE and SCO6560 and nuoG and nuoH2 and nuoI and nuoJ2 and nuoK2 and nuoL2 and nuoM and nuoN2) or (nuoA and nuoB2 and nuoC and nuoD2 and nuoE and SCO6560 and nuoG and nuoH2 and nuoI and nuoJ2 and nuoK2 and nuoL2 and nuoM and nuoN2) or (nuoA2 and nuoB2 and nuoC and nuoD2 and nuoE and SCO6560 and nuoG and nuoH2 and nuoI and nuoJ2 and nuoK2 and nuoL2 and nuoM and nuoN2) or (nuoA and nuoB and nuoC and nuoD and nuoE and SCO6560 and nuoG and nuoH2 and nuoI and nuoJ2 and nuoK2 and nuoL2 and nuoM and nuoN2) or (nuoA2 and nuoB and nuoC and nuoD and nuoE and SCO6560 and nuoG and nuoH2 and nuoI and nuoJ2 and nuoK2 and nuoL2 and nuoM and nuoN2) or (nuoA and nuoB2 and nuoC and nuoD and nuoE and SCO6560 and nuoG and nuoH2 and nuoI and nuoJ2 and nuoK2 and nuoL2 and nuoM and nuoN2) or (nuoA2 and nuoB2 and nuoC and nuoD and nuoE and SCO6560 and nuoG and nuoH2 and nuoI and nuoJ2 and nuoK2 and nuoL2 and nuoM and nuoN2) or (nuoA and nuoB and nuoC and nuoD2 and nuoE and nuoF and nuoG and nuoH and nuoI2 and nuoJ2 and